Calvin-Benson-Bassham cycle in Phocaeicola plebeius DSM 17135
Subsystem of Generated by homology with MetaCyc database (JunGeng/Microbiota-D3), a genome-scale metabolic model of Phocaeicola plebeius DSM 17135. It holds 7 reactions and 6 genes.

1. fructose-bisphosphate aldolase;fructose-1,6-bisphosphate aldolase;D-fructose-1,6-bisphosphate D-glyceraldehyde-3-phosphate-lyase (glycerone-phosphate-forming);fructose bisphosphate aldolase;D-fructose 1,6-bisphosphate aldolase (F16ALDOLASE-RXN), EC 4.1.2.13
   beta-D-fructose 1,6-bisphosphate ⇌ glycerone phosphate + D-glyceraldehyde 3-phosphate  (system)
   Genes: BACPLE_RS14935
   Rhea 14732; KEGG R01068

2. triose phosphate isomerase;D-glyceraldehyde-3-phosphate aldose-ketose-isomerase;triosephosphate isomerase;triose-phosphate isomerase (TRIOSEPISOMERIZATION-RXN), EC 5.3.1.1
   D-glyceraldehyde 3-phosphate ⇌ glycerone phosphate  (system)
   Genes: tpiA
   Rhea 18588; KEGG R01015

3. transketolase;D-fructose 6-phosphate:D-glyceraldehyde-3-phosphate glycolaldehydetransferase (2TRANSKETO-RXN), EC 2.2.1.1
   D-erythrose 4-phosphate + D-xylulose 5-phosphate ⇌ beta-D-fructofuranose 6-phosphate + D-glyceraldehyde 3-phosphate  (system)
   Genes: BACPLE_RS11065
   Rhea 27629; KEGG R01830, R01067

4. transketolase;sedoheptulose-7-phosphate:D-glyceraldehyde-3-phosphate glycoaldehyde transferase (1TRANSKETO-RXN), EC 2.2.1.1
   Sedoheptulose7-phosphate + D-glyceraldehyde 3-phosphate ⇌ ribose-5-phosphate + D-xylulose 5-phosphate  (system)
   Genes: BACPLE_RS11065
   Rhea 10511; KEGG R01641

5. ribose-5-phosphate isomerase;ribose-5-phosphate isomerase A;ribose 5-phosphate isomerase (RIB5PISOM-RXN), EC 5.3.1.6
   ribose-5-phosphate ⇌ D-ribulose 5-phosphate  (system)
   Genes: rpiB
   Rhea 14660; KEGG R01056

6. ribulose-phosphate 3-epimerase;ribulose phosphate 3-epimerase;pentose-5-phosphate 3-epimerase (RIBULP3EPIM-RXN), EC 5.1.3.1
   D-ribulose 5-phosphate ⇌ D-xylulose 5-phosphate  (system)
   Genes: rpe
   Rhea 13680; KEGG R01529

7. phosphoglycerate kinase;3-phosphoglycerate kinase (PHOSGLYPHOS-RXN), EC 2.7.2.3
   ATP + 3-phospho-D-glycerate ⇌ ADP + 3-phospho-D-glyceroyl-phosphate  (system)
   Genes: BACPLE_RS13895
   Rhea 14804; KEGG R01512